A KEGG organism pathway
Organism: Brevibacterium sp. BDJS002 (Prokaryotes > Bacteria > Actinomycetota > Brevibacterium)
Genes are placed on KEGG's reference pathway by orthology. The organism may not use every step.
Only part of this genome's gene assignments is listed here. (part 2 of 2)

Further reactions:
Indoleglycerol phosphate <=> L-Tryptophan. L-Serine + Indoleglycerol phosphate <=> L-Tryptophan + D-Glyceraldehyde 3-phosphate + H2O (R02722, EC 4.2.1.20). Catalysed by tryptophan synthase alpha chain: trpA.
3-Methyl-2-oxobutanoic acid <=> 2-Dehydropantoate. 5,10-Methylenetetrahydrofolate + 3-Methyl-2-oxobutanoic acid + H2O <=> Tetrahydrofolate + 2-Dehydropantoate (R01226, EC 2.1.2.11). Catalysed by 3-methyl-2-oxobutanoate hydroxymethyltransferase: panB (PGC08_14890).
(R)-Pantoate + beta-Alanine <=> Pantothenate. ATP + (R)-Pantoate + beta-Alanine <=> AMP + Diphosphate + Pantothenate (R02473, EC 6.3.2.1). Catalysed by pantoate--beta-alanine ligase: panC (PGC08_14885).
L-Homoserine <=> O-Phospho-L-homoserine. ATP + L-Homoserine <=> ADP + O-Phospho-L-homoserine (R01771, EC 2.7.1.39). Catalysed by homoserine kinase: thrB (PGC08_09030).
O-Phospho-L-homoserine <=> L-Threonine. O-Phospho-L-homoserine + H2O <=> L-Threonine + Orthophosphate (R01466, EC 4.2.3.1). Catalysed by threonine synthase: thrC (PGC08_09025).
Prephenate <=> Phenylpyruvate. Prephenate <=> Phenylpyruvate + H2O + CO2 (R01373, EC 4.2.1.51). Catalysed by prephenate dehydratase: pheA (PGC08_17915).
L-Arogenate <=> L-Phenylalanine. L-Arogenate <=> L-Phenylalanine + H2O + CO2 (R00691, EC 4.2.1.51). Catalysed by prephenate dehydratase: pheA.
trans,trans-Farnesyl diphosphate <=> di-trans,poly-cis-Undecaprenyl diphosphate. trans,trans-Farnesyl diphosphate + 8 Isopentenyl diphosphate <=> di-trans,poly-cis-Undecaprenyl diphosphate + 8 Diphosphate (R06447, EC 2.5.1.31). Catalysed by undecaprenyl diphosphate synthase: PGC08_11630.
Ultra-long-chain mono-unsaturated trans-2-enoyl-[acyl-carrier protein] <=> Ultra-long-chain mono-unsaturated acyl-[acyl-carrier protein]. Ultra-long-chain mono-unsaturated acyl-[acyl-carrier protein] + NAD+ <=> Ultra-long-chain mono-unsaturated trans-2-enoyl-[acyl-carrier protein] + NADH + H+ (R13269, EC 1.3.1.118). Catalysed by meromycolic acid enoyl-[acyl-carrier protein] reductase: fabI (PGC08_10830).
Ultra-long-chain di-unsaturated trans-2-enoyl-[acyl-carrier protein] <=> Ultra-long-chain di-unsaturated acyl-[acyl-carrier protein]. Ultra-long-chain di-unsaturated acyl-[acyl-carrier protein] + NAD+ <=> Ultra-long-chain di-unsaturated trans-2-enoyl-[acyl-carrier protein] + NADH + H+ (R13273, EC 1.3.1.118). Catalysed by meromycolic acid enoyl-[acyl-carrier protein] reductase: fabI.
Malonyl-CoA <=> Dodecanoyl-[acyl-carrier protein]. Malonyl-CoA + Acetyl-CoA <=> Dodecanoyl-[acyl-carrier protein] (R11671). Catalysed by 3-oxoacyl-[acyl-carrier protein] reductase: PGC08_18015.
Pyruvate <=> Phosphoenolpyruvate. ATP + Pyruvate <=> ADP + Phosphoenolpyruvate (R00200, EC 2.7.1.40). Catalysed by pyruvate kinase: pyk (PGC08_11055).
Pyruvate <=> Acetyl-CoA. Pyruvate + CoA + NAD+ <=> Acetyl-CoA + CO2 + NADH + H+ (R00209, EC 1.2.1.104). Catalysed by pyruvate dehydrogenase E1 component: aceE (PGC08_04570); dihydrolipoyl dehydrogenase: lpdA; pyruvate dehydrogenase E2 component (dihydrolipoyllysine-residue acetyltransferase): sucB (PGC08_10090).
Sinapyl alcohol <=> Syringyl lignin (R03919, EC 1.11.1.21). Catalysed by catalase-peroxidase: katG (PGC08_06245).
Coniferyl alcohol <=> Guaiacyl lignin (R02596, EC 1.11.1.21). Catalysed by catalase-peroxidase: katG.
4-Coumaryl alcohol <=> p-Hydroxyphenyl lignin (R04007, EC 1.11.1.21). Catalysed by catalase-peroxidase: katG.
Dimethylallyl diphosphate <=> tRNA containing 6-isopentenyladenosine. Dimethylallyl diphosphate + tRNA adenine <=> Diphosphate + tRNA containing 6-isopentenyladenosine (R01122, EC 2.5.1.75). Catalysed by tRNA dimethylallyltransferase: miaA (PGC08_12685).
Diacetyl <=> (S)-Acetoin. Diacetyl + NADH + H+ <=> (S)-Acetoin + NAD+ (R09078, EC 1.1.1.304). Catalysed by meso-butanediol dehydrogenase / (S,S)-butanediol dehydrogenase / diacetyl reductase: PGC08_01090.
2-Oxoglutarate <=> Succinyl-CoA. 2-Oxoglutarate + CoA + NAD+ <=> Succinyl-CoA + CO2 + NADH + H+ (R08549, EC 1.2.1.105). Catalysed by dihydrolipoyl dehydrogenase: lpdA.
L-Glutamate <=> 2-Oxoglutarate. 2 L-Glutamate + NADP+ <=> L-Glutamine + 2-Oxoglutarate + NADPH + H+ (R00114, EC 1.4.1.13). Catalysed by glutamate synthase (NADPH) large chain: gltB (PGC08_11065).
L-Glutamate <=> L-Glutamyl 5-phosphate. ATP + L-Glutamate <=> ADP + L-Glutamyl 5-phosphate (R00239, EC 2.7.2.11). Catalysed by glutamate 5-kinase: proB (PGC08_09350).
L-Glutamate <=> N-Acetyl-L-glutamate. Acetyl-CoA + L-Glutamate <=> CoA + N-Acetyl-L-glutamate (R00259, EC 2.3.1.1). Catalysed by glutamate N-acetyltransferase / amino-acid N-acetyltransferase: argJ (PGC08_12330); N-acetylglutamate synthase: PGC08_08720.
N-Acetyl-L-glutamate <=> N-Acetyl-L-glutamate 5-phosphate. ATP + N-Acetyl-L-glutamate <=> ADP + N-Acetyl-L-glutamate 5-phosphate (R02649, EC 2.7.2.8). Catalysed by acetylglutamate kinase: argB (PGC08_12325).
Uroporphyrinogen I <=> Coproporphyrinogen I. Uroporphyrinogen I <=> Coproporphyrinogen I + 4 CO2 (R04972, EC 4.1.1.37). Catalysed by uroporphyrinogen decarboxylase: hemE.
Coproporphyrinogen III <=> Coproporphyrin III. Coproporphyrinogen III + 3 Oxygen <=> Coproporphyrin III + 3 Hydrogen peroxide (R04178, EC 1.3.3.15). Catalysed by protoporphyrinogen/coproporphyrinogen III oxidase: hemG.
3-Phospho-D-glycerate <=> 3-Phosphonooxypyruvate. 3-Phospho-D-glycerate + NAD+ <=> 3-Phosphonooxypyruvate + NADH + H+ (R01513, EC 1.1.1.95). Catalysed by D-3-phosphoglycerate dehydrogenase / 2-oxoglutarate reductase: serA (PGC08_13470).
L-Serine <=> O-Phospho-L-serine. O-Phospho-L-serine + H2O <=> L-Serine + Orthophosphate (R00582, EC 3.1.3.3). Catalysed by phosphoserine phosphatase: serB (PGC08_10820).
O-Phospho-L-serine <=> 3-Phosphonooxypyruvate. O-Phospho-L-serine + 2-Oxoglutarate <=> 3-Phosphonooxypyruvate + L-Glutamate (R04173, EC 2.6.1.52). Catalysed by phosphoserine aminotransferase: serC (PGC08_16045).
2-(2'-Methylthio)ethylmalic acid <=> 3-(2'-Methylthio)ethylmalic acid (R08620, EC 4.2.1.170). Catalysed by 3-isopropylmalate/(R)-2-methylmalate dehydratase large subunit: leuC.
L-Homocysteine <=> L-Methionine. S-Methyl-L-methionine + L-Homocysteine <=> 2 L-Methionine (R11063, EC 2.1.1.10). Catalysed by homocysteine S-methyltransferase: mmuM (PGC08_04615).
D-Glycerate <=> 2-Phospho-D-glycerate. D-Glycerate + ATP <=> 2-Phospho-D-glycerate + ADP (R08572, EC 2.7.1.165). Catalysed by glycerate 2-kinase: PGC08_04550.
2-Phospho-D-glycerate <=> Phosphoenolpyruvate. 2-Phospho-D-glycerate <=> Phosphoenolpyruvate + H2O (R00658, EC 4.2.1.11). Catalysed by enolase 1/2/3: eno (PGC08_06735).
Ammonia <=> L-Glutamine. L-Glutamine + H2O <=> L-Glutamate + Ammonia (R00256, EC 3.5.1.2, 6.3.5.5). Catalysed by carbamoyl-phosphate synthase large subunit: carB, PGC08_17785; carbamoyl-phosphate synthase small subunit: carA; phosphoribosylformylglycinamidine synthase subunit PurQ / glutaminase: purQ (PGC08_03655).
ATP + Glycerol <=> ADP + sn-Glycerol 3-phosphate (R00847, EC 2.7.1.30). Catalysed by glycerol kinase: glpK (PGC08_05590).
ADP <=> ATP. ATP + NDP <=> ADP + Nucleoside triphosphate (R00331, EC 2.7.4.6). Catalysed by nucleoside-diphosphate kinase: ndk (PGC08_09305).
L-Glutamate 5-semialdehyde <=> L-Glutamyl 5-phosphate. L-Glutamate 5-semialdehyde + Orthophosphate + NADP+ <=> L-Glutamyl 5-phosphate + NADPH + H+ (R03313, EC 1.2.1.41). Catalysed by glutamate-5-semialdehyde dehydrogenase: PGC08_09355.
N-Acetyl-L-glutamate 5-semialdehyde <=> N-Acetyl-L-glutamate 5-phosphate. N-Acetyl-L-glutamate 5-semialdehyde + Orthophosphate + NADP+ <=> N-Acetyl-L-glutamate 5-phosphate + NADPH + H+ (R03443, EC 1.2.1.38). Catalysed by N-acetyl-gamma-glutamyl-phosphate reductase: argC (PGC08_12335).
D-Ribulose 5-phosphate <=> D-Xylulose 5-phosphate (R01529, EC 5.1.3.1). Catalysed by ribulose-phosphate 3-epimerase: rpe (PGC08_11145).
D-Glyceraldehyde 3-phosphate <=> 3-Phospho-D-glyceroyl phosphate. D-Glyceraldehyde 3-phosphate + Orthophosphate + NAD+ <=> 3-Phospho-D-glyceroyl phosphate + NADH + H+ (R01061, EC 1.2.1.12). Catalysed by glyceraldehyde 3-phosphate dehydrogenase (phosphorylating): gap (PGC08_10960), gap (PGC08_16925).
D-Glyceraldehyde 3-phosphate + D-Fructose 6-phosphate <=> D-Erythrose 4-phosphate + D-Xylulose 5-phosphate. D-Fructose 6-phosphate + D-Glyceraldehyde 3-phosphate <=> D-Erythrose 4-phosphate + D-Xylulose 5-phosphate (R01067, EC 2.2.1.1). Catalysed by transketolase: tkt (PGC08_10930).
D-Glyceraldehyde 3-phosphate + Sedoheptulose 7-phosphate <=> D-Xylulose 5-phosphate + D-Ribose 5-phosphate. Sedoheptulose 7-phosphate + D-Glyceraldehyde 3-phosphate <=> D-Ribose 5-phosphate + D-Xylulose 5-phosphate (R01641, EC 2.2.1.1). Catalysed by transketolase: tkt.
D-Ribose 5-phosphate <=> D-Ribulose 5-phosphate (R01056, EC 5.3.1.6). Catalysed by ribose 5-phosphate isomerase B: PGC08_01260.
D-Glyceraldehyde 3-phosphate + Sedoheptulose 7-phosphate <=> D-Erythrose 4-phosphate + D-Fructose 6-phosphate. Sedoheptulose 7-phosphate + D-Glyceraldehyde 3-phosphate <=> D-Erythrose 4-phosphate + D-Fructose 6-phosphate (R08575, EC 2.2.1.2). Catalysed by transaldolase: tal (PGC08_10935).
D-Fructose 6-phosphate <=> D-Fructose 1,6-bisphosphate. D-Fructose 1,6-bisphosphate + H2O <=> D-Fructose 6-phosphate + Orthophosphate (R00762, EC 3.1.3.11). Catalysed by fructose-1,6-bisphosphatase II: glpX (PGC08_08115).
2-Oxoadipate <=> Glutaryl-CoA. 2-Oxoadipate + CoA + NAD+ <=> Glutaryl-CoA + CO2 + NADH + H+ (R01933, EC 1.2.1.-). Catalysed by dihydrolipoyl dehydrogenase: lpdA.
Indole <=> L-Tryptophan. L-Serine + Indole <=> L-Tryptophan + H2O (R00674, EC 4.2.1.20). Catalysed by tryptophan synthase alpha chain: trpA.
(S)-Malate <=> Fumarate. (S)-Malate <=> Fumarate + H2O (R01082, EC 4.2.1.2). Catalysed by fumarate hydratase, class I: PGC08_01415.
D-Glucose 1-phosphate <=> alpha-D-Glucose 6-phosphate (R00959, EC 5.4.2.2). Catalysed by phosphoglucomutase: pgm (PGC08_02610).
6-Phospho-D-gluconate <=> D-Ribulose 5-phosphate. 6-Phospho-D-gluconate + NADP+ <=> D-Ribulose 5-phosphate + CO2 + NADPH + H+ (R01528, EC 1.1.1.44). Catalysed by 6-phosphogluconate dehydrogenase: gndA (PGC08_14605).
6-Phospho-D-gluconate <=> D-Ribulose 5-phosphate. 6-Phospho-D-gluconate + NAD+ <=> D-Ribulose 5-phosphate + CO2 + NADH + H+ (R10221, EC 1.1.1.343). Catalysed by 6-phosphogluconate dehydrogenase: gndA.
D-Glucose 1-phosphate <=> D-Glucose 6-phosphate (R08639, EC 5.4.2.2). Catalysed by phosphoglucomutase: pgm.
L-Homoserine <=> O-Succinyl-L-homoserine. Succinyl-CoA + L-Homoserine <=> CoA + O-Succinyl-L-homoserine (R01777, EC 2.3.1.46). Catalysed by homoserine O-acetyltransferase/O-succinyltransferase: PGC08_10580.
Succinate <=> Succinyl-CoA. ATP + Succinate + CoA <=> ADP + Orthophosphate + Succinyl-CoA (R00405, EC 6.2.1.5). Catalysed by succinyl-CoA synthetase alpha subunit: sucD (PGC08_13915); succinyl-CoA synthetase beta subunit: sucC (PGC08_13920).
Succinate <=> Fumarate. Quinone + Succinate <=> Hydroquinone + Fumarate (R02164, EC 1.3.5.1). Catalysed by succinate dehydrogenase cytochrome b subunit: sdhC (PGC08_13970).
Penicillin <=> Penicilloic acid. Penicillin + H2O <=> Penicilloic acid (R06363, EC 3.5.2.6). Catalysed by beta-lactamase class A: PGC08_15170.
Aminofructose 6-phosphate <=> Iminoerythrose 4-phosphate. Aminofructose 6-phosphate + D-Ribose 5-phosphate <=> Iminoerythrose 4-phosphate + Sedoheptulose 7-phosphate (R06590, EC 2.2.1.1). Catalysed by transketolase: tkt.
IMP <=> 1-(5'-Phosphoribosyl)-5-formamido-4-imidazolecarboxamide. IMP + H2O <=> 1-(5'-Phosphoribosyl)-5-formamido-4-imidazolecarboxamide (R01127, EC 3.5.4.10). Catalysed by phosphoribosylaminoimidazolecarboxamide formyltransferase / IMP cyclohydrolase: purH (PGC08_06650).
IMP <=> Xanthosine 5'-phosphate. IMP + NAD+ + H2O <=> Xanthosine 5'-phosphate + NADH + H+ (R01130, EC 1.1.1.205). Catalysed by IMP dehydrogenase: guaB (PGC08_14980).
Xanthosine 5'-phosphate <=> Xanthine. Xanthosine 5'-phosphate + Diphosphate <=> Xanthine + 5-Phospho-alpha-D-ribose 1-diphosphate (R02142, EC 2.4.2.8). Catalysed by hypoxanthine phosphoribosyltransferase: hpt (PGC08_05355).
Xanthosine 5'-phosphate <=> Xanthosine. Xanthosine 5'-phosphate + H2O <=> Xanthosine + Orthophosphate (R02719, EC 3.1.3.5). Catalysed by 5'-nucleotidase: PGC08_14800.
Sulfate <=> Adenylyl sulfate. ATP + Sulfate <=> Diphosphate + Adenylyl sulfate (R00529, EC 2.7.7.4). Catalysed by sulfate adenylyltransferase subunit 2: cysD (PGC08_06060).
N-Acetylornithine <=> L-Ornithine. N-Acetylornithine + H2O <=> Acetate + L-Ornithine (R00669, EC 3.5.1.16). Catalysed by acetylornithine deacetylase: argE (PGC08_19235).
Ethanol <=> Acetaldehyde. Ethanol + NAD+ <=> Acetaldehyde + NADH + H+ (R00754, EC 1.1.1.1). Catalysed by alcohol dehydrogenase, propanol-preferring: adhP (PGC08_06160).
5-Phosphoribosylamine <=> 5-Phospho-alpha-D-ribose 1-diphosphate. 5-Phosphoribosylamine + Diphosphate + L-Glutamate <=> L-Glutamine + 5-Phospho-alpha-D-ribose 1-diphosphate + H2O (R01072, EC 2.4.2.14). Catalysed by amidophosphoribosyltransferase: purF (PGC08_03735).
alpha-D-Glucose <=> beta-D-Glucose (R01602, EC 5.1.3.3). Catalysed by aldose 1-epimerase: PGC08_13350.
beta-D-Glucose <=> beta-D-Glucose 6-phosphate. Polyphosphate + beta-D-Glucose <=> Polyphosphate + beta-D-Glucose 6-phosphate (R02187, EC 2.7.1.63). Catalysed by polyphosphate glucokinase: PGC08_10020.
Apo-[acyl-carrier protein] <=> Acyl-carrier protein. CoA + Apo-[acyl-carrier protein] <=> Adenosine 3',5'-bisphosphate + Acyl-carrier protein (R01625, EC 2.7.8.7). Catalysed by holo-[acyl-carrier protein] synthase: PGC08_14755.
alpha-D-Glucose <=> alpha-D-Glucose 6-phosphate. Polyphosphate + alpha-D-Glucose <=> Polyphosphate + alpha-D-Glucose 6-phosphate (R02189, EC 2.7.1.63). Catalysed by polyphosphate glucokinase: PGC08_10020.
(R,R)-Butane-2,3-diol <=> (R)-Acetoin. (R,R)-Butane-2,3-diol + NAD+ <=> (R)-Acetoin + NADH + H+ (R02946, EC 1.1.1.4). Catalysed by meso-butanediol dehydrogenase / (S,S)-butanediol dehydrogenase / diacetyl reductase: PGC08_01090.
(S,S)-Butane-2,3-diol <=> (S)-Acetoin. (S,S)-Butane-2,3-diol + NAD+ <=> (S)-Acetoin + NADH + H+ (R03707, EC 1.1.1.76). Catalysed by meso-butanediol dehydrogenase / (S,S)-butanediol dehydrogenase / diacetyl reductase: PGC08_01090.
5-Phosphoribosylamine <=> 5'-Phosphoribosylglycinamide. ATP + 5-Phosphoribosylamine + Glycine <=> ADP + Orthophosphate + 5'-Phosphoribosylglycinamide (R04144, EC 6.3.4.13). Catalysed by phosphoribosylamine---glycine ligase: purD (PGC08_03700).
5'-Phosphoribosylglycinamide <=> 5'-Phosphoribosyl-N-formylglycinamide. 10-Formyltetrahydrofolate + 5'-Phosphoribosylglycinamide <=> Tetrahydrofolate + 5'-Phosphoribosyl-N-formylglycinamide (R04325, EC 2.1.2.2). Catalysed by phosphoribosylglycinamide formyltransferase 1: purN (PGC08_06645).
5'-Phosphoribosyl-N-formylglycinamide <=> 2-(Formamido)-N1-(5'-phosphoribosyl)acetamidine. ATP + 5'-Phosphoribosyl-N-formylglycinamide + L-Glutamine + H2O <=> ADP + Orthophosphate + 2-(Formamido)-N1-(5'-phosphoribosyl)acetamidine + L-Glutamate (R04463, EC 6.3.5.3). Catalysed by phosphoribosylformylglycinamidine synthase subunit PurS: purS (PGC08_03660); phosphoribosylformylglycinamidine synthase subunit PurQ / glutaminase: purQ; phosphoribosylformylglycinamidine synthase subunit PurL: purL (PGC08_03595).
2-(Formamido)-N1-(5'-phosphoribosyl)acetamidine <=> Aminoimidazole ribotide. ATP + 2-(Formamido)-N1-(5'-phosphoribosyl)acetamidine <=> ADP + Orthophosphate + Aminoimidazole ribotide (R04208, EC 6.3.3.1). Catalysed by phosphoribosylformylglycinamidine cyclo-ligase: purM (PGC08_03740).
5-Carboxyamino-1-(5-phospho-D-ribosyl)imidazole <=> 1-(5-Phospho-D-ribosyl)-5-amino-4-imidazolecarboxylate (R07405, EC 5.4.99.18). Catalysed by 5-(carboxyamino)imidazole ribonucleotide mutase: purE (PGC08_07795).
1-(5'-Phosphoribosyl)-5-amino-4-(N-succinocarboxamide)-imidazole <=> 1-(5'-Phosphoribosyl)-5-amino-4-imidazolecarboxamide. 1-(5'-Phosphoribosyl)-5-amino-4-(N-succinocarboxamide)-imidazole <=> Fumarate + 1-(5'-Phosphoribosyl)-5-amino-4-imidazolecarboxamide (R04559, EC 4.3.2.2). Catalysed by adenylosuccinate lyase: purB (PGC08_18425).
1-(5'-Phosphoribosyl)-5-amino-4-imidazolecarboxamide <=> 1-(5'-Phosphoribosyl)-5-formamido-4-imidazolecarboxamide. 10-Formyltetrahydrofolate + 1-(5'-Phosphoribosyl)-5-amino-4-imidazolecarboxamide <=> Tetrahydrofolate + 1-(5'-Phosphoribosyl)-5-formamido-4-imidazolecarboxamide (R04560, EC 2.1.2.3). Catalysed by phosphoribosylaminoimidazolecarboxamide formyltransferase / IMP cyclohydrolase: purH.
meso-2,3-Butanediol <=> (R)-Acetoin. meso-2,3-Butanediol + NAD+ <=> (R)-Acetoin + NADH + H+ (R10505, EC 1.1.1.-). Catalysed by meso-butanediol dehydrogenase / (S,S)-butanediol dehydrogenase / diacetyl reductase: PGC08_01090.
Links Very-long-chain acyl-[acyl-carrier protein] and Very-long-chain trans-2-enoyl-[acyl-carrier protein]. Very-long-chain acyl-[acyl-carrier protein] + NAD+ <=> Very-long-chain trans-2-enoyl-[acyl-carrier protein] + NADH + H+ (R13265, EC 1.3.1.118). Catalysed by meromycolic acid enoyl-[acyl-carrier protein] reductase: fabI.
UDP-glucose <=> D-Glucose 1-phosphate. UTP + D-Glucose 1-phosphate <=> Diphosphate + UDP-glucose (R00289, EC 2.7.7.9). Catalysed by UTP--glucose-1-phosphate uridylyltransferase: galU (PGC08_15970).
(S)-3-Methyl-2-oxopentanoic acid + Enzyme N6-(lipoyl)lysine <=> [Dihydrolipoyllysine-residue (2-methylpropanoyl)transferase] S-(2-methylbutanoyl)dihydrolipoyllysine + CO2 (R04225, EC 1.2.4.4). Catalysed by 2-oxoisovalerate dehydrogenase E1 component subunit alpha: pdhA (PGC08_00560), pdhA (PGC08_18405); 2-oxoisovalerate dehydrogenase E1 component subunit beta: PGC08_18400.
Enzyme N6-(dihydrolipoyl)lysine + NAD+ <=> Enzyme N6-(lipoyl)lysine + NADH + H+ (R07618, EC 1.8.1.4). Catalysed by dihydrolipoyl dehydrogenase: lpdA.
Long-chain acyl-[acyl-carrier protein] + NAD+ <=> Long-chain trans-2-enoyl-[acyl-carrier protein] + NADH + H+ (R13261, EC 1.3.1.118). Catalysed by meromycolic acid enoyl-[acyl-carrier protein] reductase: fabI.

Name of this pathway: Biosynthesis of secondary metabolites - Brevibacterium sp. BDJS002
KEGG pathway breb01110

Modules complete in this genome:
Cysteine biosynthesis, serine => cysteine (M00021)
Histidine biosynthesis, PRPP => histidine (M00026)
Glyoxylate cycle (M00012)
Leucine biosynthesis, 2-oxoisovalerate => 2-oxoisocaproate (M00432)
